# Cardiolipin Biosynthesis CL(a-13:0/i-13:0/i-24:0/i-15:0)[rac] (PW493607)

Organism: Mus musculus
Category: Metabolic
Propagated by homology from PW387871

## Summary
Cardiolipin (CL) is an important component of the inner mitochondrial membrane where it constitutes about 20% of the total lipid composition. It is essential for the optimal function of numerous enzymes that are involved in mitochondrial energy metabolism (Wikipedia). Cardiolipin biosynthesis occurs mainly in the mitochondria, but there also exists an alternative synthesis route for CDP-diacylglycerol that takes place in the endoplasmic reticulum. This second route may supplement this pathway. All membrane-localized enzymes are coloured dark green in the image. First, dihydroxyacetone phosphate (or glycerone phosphate) from glycolysis is used by the cytosolic enzyme glycerol-3-phosphate dehydrogenase [NAD(+)] to synthesize sn-glycerol 3-phosphate. Second, the mitochondrial outer membrane enzyme glycerol-3-phosphate acyltransferase esterifies an acyl-group to the sn-1 position of sn-glycerol 3-phosphate to form 1-acyl-sn-glycerol 3-phosphate (lysophosphatidic acid or LPA). Third, the enzyme 1-acyl-sn-glycerol-3-phosphate acyltransferase converts LPA into phosphatidic acid (PA or 1,2-diacyl-sn-glycerol 3-phosphate) by esterifying an acyl-group to the sn-2 position of the glycerol backbone. PA is then transferred to the inner mitochondrial membrane to continue cardiolipin synthesis. Fourth, magnesium-dependent phosphatidate cytidylyltransferase catalyzes the conversion of PA into CDP-diacylglycerol. Fifth, CDP-diacylglycerol--glycerol-3-phosphate 3-phosphatidyltransferase synthesizes phosphatidylglycerophosphate (PGP). Sixth, phosphatidylglycerophosphatase and protein-tyrosine phosphatase dephosphorylates PGP to form phosphatidylglycerol (PG). Last, cardiolipin synthase catalyzes the synthesis of cardiolipin by transferring a phosphatidyl group from a second CDP-diacylglycerol to PG. It requires a divalent metal cation cofactor.

## Reactions among these elements
1. Dihydroxyacetone phosphate + NADH => Glycerol 3-phosphate + NAD; enzyme: Glycerol-3-phosphate dehydrogenase [NAD(+)], cytoplasmic (Gpd1)
2. Anteisotridecanoyl-CoA + Glycerol 3-phosphate => Coenzyme A + LysoPA(a-13:0/0:0); enzyme: Glycerol-3-phosphate acyltransferase
3. LysoPA(a-13:0/0:0) + Isotridecanoyl-CoA => PA(a-13:0/i-13:0) + Coenzyme A; enzyme: 1-Acyl-sn-glycerol-3-phosphate acyltransferase epsilon
4. Cytidine triphosphate + PA(a-13:0/i-13:0) => Pyrophosphate + CDP-DG(a-13:0/i-13:0); enzyme: Phosphatidate cytidylyltransferase 2
5. CDP-DG(a-13:0/i-13:0) + Glycerol 3-phosphate => PGP(a-13:0/i-13:0) + Cytidine monophosphate; enzyme: CDP-diacylglycerol--glycerol-3-phosphate 3-phosphatidyltransferase, mitochondrial

## Proteins
Glycerol-3-phosphate dehydrogenase [NAD(+)], cytoplasmic (Gpd1, P13707); Glycerol-3-phosphate dehydrogenase [NAD(+)], cytoplasmic (Gpd1, Q5DTS5); 1-Acyl-sn-glycerol-3-phosphate acyltransferase epsilon (Agpat5, Q9D1E8); 1-acyl-sn-glycerol-3-phosphate acyltransferase epsilon (Agpat5, Q8CGN6); Phosphatidate cytidylyltransferase 2 (Cds2, Q99L43); Phosphatidate cytidylyltransferase 2 (Cds2, Q6NSU1); CDP-diacylglycerol--glycerol-3-phosphate 3-phosphatidyltransferase, mitochondrial (Pgs1, Q8BHF7); CDP-diacylglycerol--glycerol-3-phosphate 3-phosphatidyltransferase, mitochondrial (Pgs1, Q8R4R7); Phosphatidylglycerophosphatase and protein-tyrosine phosphatase 1 (Ptpmt1, Q66GT5); Phosphatidylglycerophosphatase and protein-tyrosine phosphatase 1 (Ptpmt1, Q9D622); Glycerol-3-phosphate acyltransferase; Cardiolipin synthase

## Genes in the diagram
Gpam, Crls1

## Metabolites
Anteisotridecanoyl-CoA; CDP-DG(a-13:0/i-13:0); CDP-DG(i-24:0/i-15:0); Coenzyme A; Cytidine monophosphate; Cytidine triphosphate; Dihydroxyacetone phosphate; Glycerol 3-phosphate; Hydrogen Ion; Isotridecanoyl-CoA; LysoPA(a-13:0/0:0); NAD; NADH; PA(a-13:0/i-13:0); PG(16:0/16:0); PGP(a-13:0/i-13:0); Phosphate; Pyrophosphate; Water